De Novo Triacylglycerol Biosynthesis TG(19:0/i-22:0/i-17:0) (SMP0033565, PW034467)

Organism: Homo sapiens
Category: Metabolic

Description:
A triglyceride (TG, triacylglycerol, TAG, or triacylglyceride) is an ester derived from glycerol and three fatty acids. Triglycerides are the main constituents of body fat in humans and other animals, as well as vegetable fat. They are also present in the blood to enable the bidirectional transference of adipose fat and blood glucose from the liver, and are a major component of human skin oils. (Wikipedia) De novo biosynthesis of triglycerides is also known as the phosphatidic acid pathway, and it is mainly associated with the liver and adipose tissue. All membrane-localized enzymes are coloured dark green in the image. First, dihydroxyacetone phosphate (or glycerone phosphate) from glycolysis is used by the cytosolic enzyme glycerol-3-phosphate dehydrogenase [NAD(+)] to synthesize sn-glycerol 3-phosphate. Second, the mitochondrial outer membrane enzyme glycerol-3-phosphate acyltransferase esterifies an acyl-group to the sn-1 position of sn-glycerol 3-phosphate to form 1-acyl-sn-glycerol 3-phosphate (lysophosphatidic acid or LPA). The next three steps are localized to the endoplasmic reticulum membrane. The enzyme 1-acyl-sn-glycerol-3-phosphate acyltransferase converts LPA into phosphatidic acid (1,2-diacyl-sn-glycerol 3-phosphate) by esterifying an acyl-group to the sn-2 position of the glycerol backbone. Next, magnesium-dependent phosphatidate phosphatase catalyzes the conversion of phosphatidic acid into diacylglycerol. Last, the enzyme diacylglycerol O-acyltransferase synthesizes triacylglycerol from diacylglycerol and a fatty acyl-CoA.

Steps:
1. NADH + Dihydroxyacetone phosphate + Hydrogen Ion => NAD + Glycerol 3-phosphate; enzyme: Glycerol-3-phosphate dehydrogenase [NAD(+)], cytoplasmic (GPD1)
2. Nonadecanoyl-CoA + Glycerol 3-phosphate => Coenzyme A + LPA(19:0/0:0); enzyme: Glycerol-3-phosphate acyltransferase 1, mitochondrial (GPAM)
3. Isodocosanoyl-CoA + LPA(19:0/0:0) => Coenzyme A + PA(19:0/i-22:0); enzyme: 1-acyl-sn-glycerol-3-phosphate acyltransferase alpha (AGPAT1)
4. PA(19:0/i-22:0) + Water => DG(19:0/i-22:0/0:0) + Phosphate; enzyme: Phosphatidate phosphatase LPIN1 (LPIN1)
5. DG(19:0/i-22:0/0:0) + Isoheptadecanoyl-CoA => Coenzyme A + TG(19:0/i-22:0/i-17:0); enzyme: Diacylglycerol O-acyltransferase 1 (DGAT1)

Linked pathways:
Glycolysis via Dihydroxyacetone phosphate

Proteins:
Glycerol-3-phosphate acyltransferase 1, mitochondrial (GPAM, Q9HCL2); Glycerol-3-phosphate dehydrogenase [NAD(+)], cytoplasmic (GPD1, P21695); 1-acyl-sn-glycerol-3-phosphate acyltransferase alpha (AGPAT1, Q99943); Diacylglycerol O-acyltransferase 1 (DGAT1, O75907); Phosphatidate phosphatase LPIN1 (LPIN1, Q14693)

Metabolites:
Coenzyme A; DG(19:0/i-22:0/0:0); Dihydroxyacetone phosphate; Glycerol 3-phosphate; Hydrogen Ion; Isodocosanoyl-CoA; Isoheptadecanoyl-CoA; LPA(19:0/0:0); NAD; NADH; Nonadecanoyl-CoA; PA(19:0/i-22:0); Phosphate; TG(19:0/i-22:0/i-17:0); Water

References:
PMID 18238778, PMID 21873652, PMID 16214399, PMID 8944226, PMID 24549054, PMID 7772607, PMID 14702039, PMID 17974005